One subsystem of Lactobacillus kunkeei strain MP2 (Tjmoutinho/Lactobacillus), a genome-scale metabolic model of Apilactobacillus kunkeei: 14 reactions and 17 genes.
The model file names no subsystems; reactions are grouped by the subsystem or pathway that their identifiers have in BiGG, VMH, KEGG or MetaCyc, so a group may be only a fragment of its pathway.

1. ATP:L-aspartate 4-phosphotransferase, EC 2.7.2.4
   ATP + L-Aspartate ⇌ ADP + 4-Phospho-L-aspartate  (cytosol)
   Genes: 148814_._16_._peg_._856

2. L-Aspartate-4-semialdehyde:NADP+ oxidoreductase (phosphorylating), EC 1.2.1.11
   NADPH + H+ + 4-Phospho-L-aspartate → NADP + Phosphate + L-Aspartate4-semialdehyde  (cytosol)
   Genes: 148814_._16_._peg_._863 or 148814_._16_._peg_._863

3. L-Homoserine:NAD+ oxidoreductase, EC 1.1.1.3
   NAD + L-Homoserine ⇌ NADH + H+ + L-Aspartate4-semialdehyde  (cytosol)
   Genes: (148814_._16_._peg_._565 or 148814_._16_._peg_._656) or (148814_._16_._peg_._565 or 148814_._16_._peg_._656)

4. L-Homoserine:NADP+ oxidoreductase, EC 1.1.1.3
   NADP + L-Homoserine ⇌ NADPH + H+ + L-Aspartate4-semialdehyde  (cytosol)
   Genes: (148814_._16_._peg_._565 or 148814_._16_._peg_._656) or (148814_._16_._peg_._565 or 148814_._16_._peg_._656)

5. ATP:L-homoserine O-phosphotransferase, EC 2.7.1.39
   ATP + L-Homoserine ⇌ ADP + H+ + O-Phospho-L-homoserine  (cytosol)
   Genes: 148814_._16_._peg_._654

6. O-phospho-L-homoserine phosphate-lyase (adding water;L-threonine-forming), EC 4.2.3.1, 4.2.99.2
   H2O + O-Phospho-L-homoserine → Phosphate + L-Threonine  (cytosol)
   Genes: 148814_._16_._peg_._655

7. rxn12191, EC 1.1.1.-, 1.1.1.1
   NADP + Choline ⇌ NADPH + H+ + Betaine aldehyde  (cytosol)
   Genes: 148814_._16_._peg_._400 or 148814_._16_._peg_._608 or 148814_._16_._peg_._925

8. choline dehydrogenase, EC 1.1.1.1
   NAD + Choline ⇌ NADH + H+ + Betaine aldehyde  (cytosol)
   Genes: 148814_._16_._peg_._400 or 148814_._16_._peg_._608 or 148814_._16_._peg_._925

9. 3-Phospho-D-glycerate:NAD+ 2-oxidoreductase, EC 1.1.1.95
   NAD + 3-Phosphoglycerate ⇌ NADH + H+ + 3-Phosphonooxypyruvate  (cytosol)
   Genes: 148814_._16_._peg_._832

10. L-cystathionine cysteine-lyase (deaminating; 2-oxobutanoate-forming), EC 4.4.1.1
   H2O + Cystathionine → NH3 + L-Cysteine + 2-Oxobutyrate  (cytosol)
   Genes: 148814_._16_._peg_._564

11. (R)-1-Aminopropan-2-ol:NAD+ oxidoreductase, EC 1.1.1.75
   NAD + 1-Aminopropan-2-ol → NADH + H+ + Aminoacetone  (cytosol)

12. Aminoacetone:oxygen oxidoreductase(deaminating)(flavin-containing), EC 1.4.3.21, 1.4.3.4
   H2O + O2 + Aminoacetone → NH3 + H2O2 + 2-Oxopropanal  (cytosol)

13. 5,10-Methylenetetrahydrofolate:glycine hydroxymethyltransferase, EC 2.1.2.1
   H2O + Glycine + 5-10-Methylenetetrahydrofolate ⇌ L-Serine + Tetrahydrofolate  (cytosol)
   Genes: 148814_._16_._peg_._1482 or 148814_._16_._peg_._1483 or 148814_._16_._peg_._1484 or 148814_._16_._peg_._21 or 148814_._16_._peg_._379

14. S-aminomethyldihydrolipoylprotein:(6S)-tetrahydrofolate aminomethyltransferase (ammonia-forming), EC 2.1.2.10
   Tetrahydrofolate + S-Aminomethyldihydrolipoylprotein → NH3 + 5-10-Methylenetetrahydrofolate + Dihydrolipolprotein  (cytosol)
   Genes: 148814_._16_._peg_._679

Genes: 148814_._16_._peg_._856, 148814_._16_._peg_._1482, 148814_._16_._peg_._1483, 148814_._16_._peg_._1484, 148814_._16_._peg_._21, 148814_._16_._peg_._379, 148814_._16_._peg_._565, 148814_._16_._peg_._656, 148814_._16_._peg_._863, 148814_._16_._peg_._654, 148814_._16_._peg_._400, 148814_._16_._peg_._608, 148814_._16_._peg_._925, 148814_._16_._peg_._655, 148814_._16_._peg_._832, 148814_._16_._peg_._679, 148814_._16_._peg_._564

Subsystem: Glycine, serine and threonine metabolism